One subsystem of Gut microbiome atlas model msp_0338, a genome-scale metabolic model of Fusobacterium mortiferum (metagenomic species pangenome msp_0338): 4 reactions.
The model file names no subsystems; reactions are grouped by the subsystem or pathway that their identifiers have in BiGG, VMH, KEGG or MetaCyc, so a group may be only a fragment of its pathway.

1. L-Tyrosine phenol-lyase (deaminating), EC 4.1.99.2
   H2O + L-Tyrosine → NH3 + Pyruvate + Phenol  (cytosol)

2. 3-Fumarylpyruvate acylhydrolase, EC 3.7.1.5
   H2O + 3-Fumarylpyruvate → Pyruvate + H+ + Fumarate  (cytosol)

3. rxn01203, EC 4.1.2.-
   2,4-Dihydroxyhept-2-enedioate → Pyruvate + 4-Oxobutanoate  (cytosol)

4. 3,4-Dihydroxyphenylethyleneglycol:NAD+ oxidoreductase, EC 1.1.1.1
   NADH + H+ + 3,4-Dihydroxymandelaldehyde → NAD + 3,4-Dihydroxyphenylethyleneglycol  (cytosol)

Subsystem: Tyrosine metabolism